One subsystem of Nostoc-punctiforme (paromita98/RECONSTRUCTION-OF-GENOME-SCALE-METABOLIC-MODEL), a genome-scale metabolic model of Nostoc punctiforme: 18 reactions and 4 genes.

1. 4-Hydroxybenzaldehyde:NADP+ oxidoreductase, EC 1.2.1.7
   H2O + NADP + p-Hydroxybenzaldehyde ⇌ 2 H+ + NADPH + 4-Hydroxybenzoate  (cytosol)
   Genes: NC_010628_1_981436_982713

2. Aromatic alcohol:NAD+ oxidoreductase, EC 1.1.1.90
   NAD + Phenylcarbinol ⇌ H+ + NADH + Benzaldehyde  (cytosol)

3. benzaldehyde:NADP+ oxidoreductase, EC 1.2.1.7
   H2O + NADP + Benzaldehyde ⇌ 2 H+ + NADPH + Benzoate  (cytosol)
   Genes: NC_010628_1_981436_982713

4. cyclohexanol:NAD+ oxidoreductase, EC 1.1.1.90
   H+ + NADH + Cyclohexanone ⇌ NAD + Hexalin  (cytosol)

5. Phenylethylalcohol:NAD+ oxidoreductase, EC 1.1.1.1
   NAD + 2-phenylethanol ⇌ H+ + NADH + alpha-Tolualdehyde  (cytosol)
   Genes: NC_010628_1_7714506_7713340

6. 4-Hydroxyphenylethanol:NAD+ oxidoreductase, EC 1.1.1.1
   NAD + Tyrosol ⇌ H+ + NADH + 4-Hydroxyphenylacetaldehyde  (cytosol)
   Genes: NC_010628_1_7714506_7713340

7. p-Cumic alcohol:NAD+ oxidoreductase, EC 1.1.1.90
   NAD + p-Cumic alcohol ⇌ H+ + NADH + Cuminaldehyde  (cytosol)

8. 4-Methylbenzyl alcohol:NAD+ oxidoreductase, EC 1.1.1.90
   NAD + 4-Tolylcarbinol ⇌ H+ + NADH + p-Tolualdehyde  (cytosol)

9. p-Methylbenzaldehyde:NADP+ oxidoreductase, EC 1.2.1.7
   H2O + NADP + p-Tolualdehyde ⇌ 2 H+ + NADPH + Toluate  (cytosol)
   Genes: NC_010628_1_1438448_1439881 or NC_010628_1_5750450_5749086 or NC_010628_1_981436_982713

10. Benzaldehyde dehydrogenase, EC 1.2.1.7
   H2O + NAD + p-Tolualdehyde ⇌ 2 H+ + NADH + Toluate  (cytosol)
   Genes: NC_010628_1_981436_982713

11. Benzyl alcohol dehydrogenase, EC 1.1.1.90
   NAD + 3-methylbenzylalcohol ⇌ H+ + NADH + m-Tolualdehyde  (cytosol)

12. rxn03935, EC 1.2.1.7
   H2O + NADP + m-Tolualdehyde ⇌ 2 H+ + NADPH + m-toluate  (cytosol)
   Genes: NC_010628_1_1438448_1439881 or NC_010628_1_5750450_5749086 or NC_010628_1_981436_982713

13. Benzaldehyde dehydrogenase, EC 1.2.1.7
   H2O + NAD + m-Tolualdehyde ⇌ 2 H+ + NADH + m-toluate  (cytosol)
   Genes: NC_010628_1_981436_982713

14. rxn03650, EC 1.1.1.90
   NAD + 2-Methylbenzyl alcohol ⇌ H+ + NADH + o-Tolualdehyde  (cytosol)

15. rxn03934, EC 1.2.1.7
   H2O + NADP + o-Tolualdehyde ⇌ 2 H+ + NADPH + o-Toluate  (cytosol)
   Genes: NC_010628_1_1438448_1439881 or NC_010628_1_5750450_5749086 or NC_010628_1_981436_982713

16. 3-hydroxybenzaldehyde:NADP+ oxidoreductase, EC 1.2.1.7
   H2O + NADP + 3-Hydroxybenzaldehyde ⇌ 2 H+ + NADPH + 3-Hydroxybenzoate  (cytosol)
   Genes: NC_010628_1_981436_982713

17. 3-hydroxybenzoate,NADPH:oxygen oxidoreductase (4-hydroxylating), EC 1.14.13.23
   H+ + O2 + NADPH + 3-Hydroxybenzoate → H2O + NADP + Protocatechuate  (cytosol)

18. 3-hydroxybenzoate,NADH:oxygen oxidoreductase (6-hydroxylating), EC 1.14.13.24
   H+ + O2 + NADH + 3-Hydroxybenzoate → H2O + NAD + Gentisate  (cytosol)

Genes: NC_010628_1_981436_982713, NC_010628_1_7714506_7713340, NC_010628_1_1438448_1439881, NC_010628_1_5750450_5749086

Subsystem: m-cresol degradation